arsenic detoxification (mammals) in Ectocarpus
Subsystem of phaeogem Ectocarpus sp6 SP, a genome-scale metabolic model of Ectocarpus. It holds 5 reactions.

1. S-adenosyl-L-methionine:methylarsonite As-methyltransferase
   2 dimethylarsinous acid + dioxygen => 2 cacodylate + 2 H+  (cytosol)

2. RXN-21019
   arsenous acid + 3 glutathione => arsenic triglutathione + 3 H2O  (cytosol)

3. RXN-22323
   methylarsonous acid + 2 glutathione => monomethylarsino-diglutathione + 2 H2O  (cytosol)

4. RXN-22324
   dimethylarsinous acid + glutathione => dimethylarsino-glutathione + H2O  (cytosol)

5. RXN-22337
   2 methylarsonous acid + dioxygen => 2 methylarsonate + 2 H+  (cytosol)